One subsystem of iYALi4_balanced (jdtibochab/sensitivityAnalysis), a genome-scale metabolic model of Yarrowia lipolytica CLIB122: 41 reactions and 18 genes.

reaction | equation | compartment | EC | gene rule | PMID
acyl-CoA:sterol acyltransferase (oleoyl-CoA:episterol), ER membrane | (9Z)-octadecenoyl-coa + Episterol <-> CoA + episteryl oleate | rm | - | YALI0F06578g | -
acyl-CoA:sterol acyltransferase (oleoyl-CoA:ergosterol), ER membrane | (9Z)-octadecenoyl-coa + Ergosterol <-> CoA + ergosteryl oleate | rm | - | YALI0F06578g | -
acyl-CoA:sterol acyltransferase (oleoyl-CoA:fecosterol), ER membrane | (9Z)-octadecenoyl-coa + Fecosterol <-> CoA + fecosteryl oleate | rm | - | YALI0F06578g | -
acyl-CoA:sterol acyltransferase (oleoyl-CoA:lanosterol), ER membrane | (9Z)-octadecenoyl-coa + Lanosterol <-> CoA + lanosteryl oleate | rm | - | YALI0F06578g | -
acyl-CoA:sterol acyltransferase (oleoyl-CoA:zymosterol), ER membrane | (9Z)-octadecenoyl-coa + Zymosterol <-> CoA + zymosteryl oleate | rm | - | YALI0F06578g | -
acyl-CoA:sterol acyltransferase (palmitoleoyl-CoA:episterol), ER membrane | Episterol + palmitoleoyl-CoA <-> CoA + episteryl palmitoleate | rm | - | YALI0F06578g | -
acyl-CoA:sterol acyltransferase (palmitoleoyl-CoA:ergosterol), ER membrane | Ergosterol + palmitoleoyl-CoA <-> CoA + ergosteryl palmitoleate | rm | - | YALI0F06578g | -
acyl-CoA:sterol acyltransferase (palmitoleoyl-CoA:fecosterol), ER membrane | Fecosterol + palmitoleoyl-CoA <-> CoA + fecosteryl palmitoleate | rm | - | YALI0F06578g | -
acyl-CoA:sterol acyltransferase (palmitoleoyl-CoA:lanosterol), ER membrane | Lanosterol + palmitoleoyl-CoA <-> CoA + lanosteryl palmitoleate | rm | - | YALI0F06578g | -
acyl-CoA:sterol acyltransferase (palmitoleoyl-CoA:zymosterol), ER membrane | Zymosterol + palmitoleoyl-CoA <-> CoA + zymosteryl palmitoleate | rm | - | YALI0F06578g | -
C-s24 sterol reductase | H+ + NADPH + Ergosta 5 7 22 24 28 tetraen 3beta ol -> NADP+ + Ergosterol | endoplasmic reticulum | - | YALI0D19206g | -
lanosterol synthase | S Squalene 2 3 epoxide -> Lanosterol | cytosol | - | YALI0F04378g | -
cytochrome P450 lanosterol 14-alpha-demethylase (NADP) | 2 H+ + 3 NADPH + 3 O2 + Lanosterol -> 4 H2O + Formate + 3 NADP+ + 4 4 dimethylcholesta 8 14 24 trienol | cytosol | - | YALI0D04422g and YALI0B05126g | -
C-14 sterol reductase | H+ + NADPH + 4 4 dimethylcholesta 8 14 24 trienol -> NADP+ + 14-demethyllanosterol | cytosol | - | YALI0B23298g | -
C-4 sterol methyl oxidase (4,4-dimethylzymosterol) | 3 H+ + 3 NADPH + 3 O2 + 14-demethyllanosterol -> 4 H2O + 3 NADP+ + 4beta-methylzymosterol-4alpha-carboxylic acid | cytosol | - | YALI0F11297g | -
C-3 sterol dehydrogenase (4-methylzymosterol) | NAD+ + 4beta-methylzymosterol-4alpha-carboxylic acid -> H+ + CO2 + NADH + 4 Methylzymosterol intermediate 2 | cytosol | - | YALI0C22165g | -
C-3 sterol keto reductase (4-methylzymosterol) | H+ + NADPH + 4 Methylzymosterol intermediate 2 -> NADP+ + 4 methylzymosterol | cytosol | - | YALI0B17644g | -
C-4 methyl sterol oxidase | H+ + NADPH + O2 + 4 methylzymosterol -> H2O + NADP+ + Zymosterol intermediate 1a | cytosol | - | YALI0F11297g | -
C-4 methyl sterol oxidase | H+ + NADPH + O2 + Zymosterol intermediate 1a -> 2 H2O + NADP+ + Zymosterol intermediate 1b | cytosol | - | YALI0F11297g | -
C-4 methyl sterol oxidase | H+ + NADPH + O2 + Zymosterol intermediate 1b -> H2O + NADP+ + Zymosterol intermediate 1c | cytosol | - | YALI0F11297g | -
C-3 sterol dehydrogenase | NADP+ + Zymosterol intermediate 1c -> H+ + NADPH + CO2 + Zymosterol intermediate 2 | cytosol | - | YALI0C22165g | -
C-3 sterol keto reductase (zymosterol) | H+ + NADPH + Zymosterol intermediate 2 -> NADP+ + Zymosterol | cytosol | - | YALI0B17644g | -
S-adenosyl-methionine delta-24-sterol-c-methyltransferase | S-Adenosyl-L-methionine + Zymosterol -> H+ + S-Adenosyl-L-homocysteine + Fecosterol | cytosol | - | YALI0F08701g | -
C-8 sterol isomerase | Fecosterol -> Episterol | cytosol | - | YALI0B17204g or YALI0E32065g | -
C-5 sterol desaturase | H+ + NADPH + O2 + Episterol -> 2 H2O + NADP+ + Ergosta 5 7 24 28 trienol | cytosol | - | YALI0D20878g | -
C-22 sterol desaturase (NADP) | H+ + NADPH + O2 + Ergosta 5 7 24 28 trienol -> 2 H2O + NADP+ + Ergosta 5 7 22 24 28 tetraen 3beta ol | cytosol | - | YALI0A18062g | -
squalene epoxidase (NAD) | H+ + O2 + NADH + Squalene -> H2O + S Squalene 2 3 epoxide + NAD+ | endoplasmic reticulum | - | YALI0E15730g | -
squalene epoxidase (NADP) | H+ + NADPH + O2 + Squalene -> NADP+ + H2O + S Squalene 2 3 epoxide | endoplasmic reticulum | - | YALI0E15730g | -
squalene synthase | H+ + NADPH + 2 Farnesyl diphosphate -> NADP+ + 2 Diphosphate + Squalene | cytosol | - | YALI0A10076g | -
ergosteryl ester hydrolase (16:1), lipid particle | ergosteryl palmitoleate + H2O -> Ergosterol + H+ + Hexadecenoate (n-C16:1) | lp | - | YALI0E32035g or YALI0E00528g | -
ergosteryl ester hydrolase (18:1), lipid particle | H2O + ergosteryl oleate -> Ergosterol + H+ + Octadecenoate (n-C18:1) | lp | - | YALI0E32035g or YALI0E00528g | -
episteryl ester hydrolase (16:1), lipid particle | H2O + episteryl palmitoleate -> H+ + Hexadecenoate (n-C16:1) + Episterol | lp | - | YALI0E00528g | -
episteryl ester hydrolase (18:1), lipid particle | H2O + episteryl oleate -> H+ + Octadecenoate (n-C18:1) + Episterol | lp | - | YALI0E00528g | -
fecosteryl ester hydrolase (16:1), lipid particle | H2O + fecosteryl palmitoleate -> H+ + Hexadecenoate (n-C16:1) + Fecosterol | lp | - | YALI0E00528g | -
fecosteryl ester hydrolase (18:1), lipid particle | H2O + fecosteryl oleate -> H+ + Octadecenoate (n-C18:1) + Fecosterol | lp | - | YALI0E00528g | -
lanosteryl ester hydrolase (16:1), lipid particle | H2O + lanosteryl palmitoleate -> H+ + Hexadecenoate (n-C16:1) + Lanosterol | lp | - | YALI0E00528g | -
lanosteryl ester hydrolase (18:1), lipid particle | H2O + lanosteryl oleate -> H+ + Octadecenoate (n-C18:1) + Lanosterol | lp | - | YALI0E00528g | -
zymosteryl ester hydrolase (16:1), lipid particle | H2O + zymosteryl palmitoleate -> H+ + Hexadecenoate (n-C16:1) + Zymosterol | lp | - | YALI0E00528g | -
zymosteryl ester hydrolase (18:1), lipid particle | H2O + zymosteryl oleate -> H+ + Octadecenoate (n-C18:1) + Zymosterol | lp | - | YALI0E00528g | -
zymosteryl ester hydrolase (16:1), cell envelope | H2O + zymosteryl palmitoleate -> H+ + Zymosterol + Hexadecenoate (n-C16:1) | en | - | YALI0E00528g | -
zymosteryl ester hydrolase (18:1), cell envelope | H2O + zymosteryl oleate -> H+ + Zymosterol + Octadecenoate (n-C18:1) | en | - | YALI0E00528g | -

Subsystem: Steroid biosynthesis